KBase model GCF_000018605.1: Starch and sucrose metabolism
Organism: Petrotoga mobilis SJ95
9 reactions and 9 genes.
The model file names no subsystems; reactions are grouped by the subsystem or pathway that their identifiers have in BiGG, VMH, KEGG or MetaCyc, so a group may be only a fragment of its pathway.

- H2O + Maltose → 2 D-Glucose in the cytosol. maltose glucohydrolase (EC 3.2.1.20), encoded by PMOB_RS01180 and PMOB_RS05705. KEGG R06084.
- Phosphate + TRHL ⇌ D-Glucose + beta-D-Glucose 1-phosphate in the cytosol. alpha,alpha-Trehalose:orthophosphate beta-D-glucosyltransferase (EC 2.4.1.64), encoded by PMOB_RS00710. KEGG R06053.
- Phosphate + Maltose ⇌ D-Glucose + beta-D-Glucose 1-phosphate in the cytosol. Maltose:phosphate 1-beta-D-glucosyltransferase (EC 2.4.1.8), encoded by PMOB_RS00710. KEGG R06040.
- H2O + Trehalose 6-phosphate ⇌ D-Glucose + D-glucose-6-phosphate in the cytosol. alpha,alpha-Trehalose-6-phosphate phosphoglucohydrolase (EC 3.2.1.122, 3.2.1.93), encoded by PMOB_RS10250. KEGG R06113.
- beta-D-Glucose 1-phosphate ⇌ beta-D-Glucose 6-phosphate in the cytosol. beta-D-Glucose 1-phosphate 1,6-phosphomutase (EC 5.4.2.6), encoded by PMOB_RS00715. KEGG R02728.
- Maltose ⇌ TRHL in the cytosol. Maltose alpha-D-glucosylmutase (EC 5.4.99.16), encoded by PMOB_RS09235. KEGG R06218.
- ATP + Glucose-1-phosphate ⇌ PPi + ADPglucose in the cytosol. ATP:alpha-D-glucose-1-phosphate adenylyltransferase (EC 2.7.7.27), encoded by PMOB_RS04700 and PMOB_RS04705. KEGG R00948.
- H2O + CELB → 2 beta-D-Glucose in the cytosol. cellobiose glucohydrolase (EC 3.2.1.21), encoded by PMOB_RS02540. KEGG R06092.
- H2O + CELB → 2 D-Glucose in the cytosol. cellobiose glucohydrolase (EC 3.2.1.21, 3.2.1.74), encoded by PMOB_RS02540. KEGG R06104.

Genes: PMOB_RS01180, PMOB_RS05705, PMOB_RS09235, PMOB_RS04700, PMOB_RS04705, PMOB_RS00710, PMOB_RS02540, PMOB_RS00715, PMOB_RS10250